Fatty acid biosynthesis in Mycobacterium leprae (strain TN)
Subsystem of Path2Models BMID000000142004, a genome-scale metabolic model of Mycobacterium leprae (strain TN). It holds 47 reactions and 7 genes.
The model assigns no subsystems; reactions are grouped by the KEGG pathway of their KEGG reaction, so a group may be only a fragment of its pathway. Arrows are two-way because the pipeline did not curate directions.

reaction | equation | compartment | EC | gene rule | PMID
Acyl-[acyl-carrier-protein],hydrogen-donor:oxygen oxidoreductase | Oleoyl-[acyl-carrier protein] + 2 H2O + an oxidized electron acceptor <=> Octadecanoyl-[acyl-carrier protein] + AH2 + dioxygen | intracellular | 1.14.19.2 | ML1952 or ML2185 | -
R07765 | H(+) + NADH(2-) + (2E)-Octadecenoyl-[acp] <=> Octadecanoyl-[acyl-carrier protein] + NAD(+) | intracellular | 1.3.1.93 | ML1191 | -
R08163 | stearate + holo-[acyl-carrier protein] <=> Octadecanoyl-[acyl-carrier protein] + H2O | intracellular | 3.1.2.14 | ML1191 | -
Butyryl-[acyl-carrier protein]:malonyl-CoA C-acyltransferase(decarboxylating, oxoacyl- and enoyl-reducing) | H(+) + NADH(2-) + But-2-enoyl-[acyl-carrier protein] <=> Butyryl-[acp] + NAD(+) | intracellular | 1.3.1.9, 2.3.1.86 | ML1191 | -
butyryl-[acyl-carrier protein]:malonyl-[acyl-carrier-protein] C-acyltransferase (decarboxylating) | CO(2) + 3-Oxohexanoyl-[acp] + holo-[acyl-carrier protein] <=> carboxyacetyl-[acyl-carrier protein] + Butyryl-[acp] | intracellular | 2.3.1.179, 2.3.1.180, 2.3.1.41, 2.3.1.85, 2.3.1.86 | ML1191 | -
Butyryl-[acyl-carrier protein]:malonyl-CoA C-acyltransferase(decarboxylating, oxoacyl- and enoyl-reducing and thioester-hydrolysing) | H(+) + But-2-enoyl-[acyl-carrier protein] + NADPH <=> Butyryl-[acp] + NADP(+) | intracellular | 1.3.1.10 | ML1191 | -
R07763 | H(+) + 3-Oxostearoyl-[acp] + NADPH <=> 3-Hydroxyoctadecanoyl-[acp] + NADP(+) | intracellular | 1.1.1.100 | ML2565 or ML1191 | -
R07764 | H2O + (2E)-Octadecenoyl-[acp] <=> 3-Hydroxyoctadecanoyl-[acp] | intracellular | 4.2.1.134 | ML1191 | -
(3R)-3-Hydroxypalmitoyl-[acyl-carrier-protein]:NADP+ oxidoreductase | H(+) + 3-oxopalmitoyl-[acyl-carrier protein] + NADPH <=> (3R)-3-Hydroxypalmitoyl-[acyl-carrier protein] + NADP(+) | intracellular | 1.1.1.100, 2.3.1.85, 2.3.1.86 | ML2565 or ML1191 | -
(3R)-3-Hydroxypalmitoyl-[acyl-carrier-protein] hydro-lyase | H2O + trans-Hexadec-2-enoyl-[acp] <=> (3R)-3-Hydroxypalmitoyl-[acyl-carrier protein] | intracellular | 2.3.1.85, 2.3.1.86, 4.2.1.59, 4.2.1.61 | ML1191 | -
(3R)-3-Hydroxytetradecanoyl-[acyl-carrier-protein]:NADP+ oxidoreductase | H(+) + 3-Oxotetradecanoyl-[acp] + NADPH <=> (3R)-3-Hydroxytetradecanoyl-[acyl-carrier protein] + NADP(+) | intracellular | 1.1.1.100, 2.3.1.85, 2.3.1.86 | ML2565 or ML1191 | -
(3R)-3-Hydroxypalmitoyl-[acyl-carrier-protein] hydro-lyase | H2O + trans-Tetradec-2-enoyl-[acp] <=> (3R)-3-Hydroxytetradecanoyl-[acyl-carrier protein] | intracellular | 2.3.1.85, 2.3.1.86, 4.2.1.59, 4.2.1.61 | ML1191 | -
(3R)-3-Hydroxydodecanoyl-[acyl-carrier-protein]:NADP+ oxidoreductase | H(+) + 3-Oxododecanoyl-[acp] + NADPH <=> (R)-3-Hydroxydodecanoyl-[acp] + NADP(+) | intracellular | 1.1.1.100, 2.3.1.85, 2.3.1.86 | ML2565 or ML1191 | -
(3R)-3-Hydroxybutanoyl-[acyl-carrier-protein] hydro-lyase | H2O + trans-Dodec-2-enoyl-[acp] <=> (R)-3-Hydroxydodecanoyl-[acp] | intracellular | 2.3.1.85, 2.3.1.86, 4.2.1.58, 4.2.1.59, 4.2.1.60, 4.2.1.61 | ML1191 | -
(3R)-3-Hydroxydecanoyl-[acyl-carrier-protein]:NADP+ oxidoreductase | H(+) + 3-Oxodecanoyl-[acp] + NADPH <=> (3R)-3-Hydroxydecanoyl-[acyl-carrier protein] + NADP(+) | intracellular | 1.1.1.100, 2.3.1.85, 2.3.1.86 | ML2565 or ML1191 | -
(3R)-3-Hydroxybutanoyl-[acyl-carrier-protein] hydro-lyase | H2O + trans-Dec-2-enoyl-[acp] <=> (3R)-3-Hydroxydecanoyl-[acyl-carrier protein] | intracellular | 2.3.1.85, 2.3.1.86, 4.2.1.58, 4.2.1.59, 4.2.1.60, 4.2.1.61 | ML1191 | -
(3R)-3-Hydroxyoctanoyl-[acyl-carrier-protein]:NADP+ oxidoreductase | H(+) + 3-Oxooctanoyl-[acp] + NADPH <=> (3R)-3-Hydroxyoctanoyl-[acyl-carrier protein] + NADP(+) | intracellular | 1.1.1.100, 2.3.1.85, 2.3.1.86 | ML2565 or ML1191 | -
(3R)-3-Hydroxybutanoyl-[acyl-carrier-protein] hydro-lyase | H2O + trans-Oct-2-enoyl-[acp] <=> (3R)-3-Hydroxyoctanoyl-[acyl-carrier protein] | intracellular | 2.3.1.85, 2.3.1.86, 4.2.1.58, 4.2.1.59, 4.2.1.61 | ML1191 | -
(3R)-3-Hydroxyhexanoyl-[acyl-carrier-protein]:NADP+ oxidoreductase | H(+) + 3-Oxohexanoyl-[acp] + NADPH <=> (R)-3-Hydroxyhexanoyl-[acp] + NADP(+) | intracellular | 1.1.1.100, 2.3.1.85, 2.3.1.86 | ML2565 or ML1191 | -
(3R)-3-Hydroxybutanoyl-[acyl-carrier-protein] hydro-lyase | H2O + trans-Hex-2-enoyl-[acp] <=> (R)-3-Hydroxyhexanoyl-[acp] | intracellular | 2.3.1.85, 2.3.1.86, 4.2.1.58, 4.2.1.59 | ML1191 | -
(3R)-3-Hydroxybutanoyl-[acyl-carrier protein]:NADP+ oxidoreductase | H(+) + acetoacetyl-[acyl-carrier protein] + NADPH <=> NADP(+) + (3R)-3-Hydroxybutanoyl-[acyl-carrier protein] | intracellular | 1.1.1.100, 2.3.1.85, 2.3.1.86 | ML2565 or ML1191 | -
(3R)-3-Hydroxybutanoyl-[acyl-carrier-protein] hydro-lyase | H2O + But-2-enoyl-[acyl-carrier protein] <=> (3R)-3-Hydroxybutanoyl-[acyl-carrier protein] | intracellular | 4.2.1.58, 4.2.1.59 | ML1191 | -
Hexadecanoyl-[acyl-carrier protein:malonyl-CoA C-acyltransferase(decarboxylating, oxoacyl- and enoyl-reducing and thioester-hydrolysing) | H(+) + trans-Hexadec-2-enoyl-[acp] + NADPH <=> NADP(+) + palmitoyl-[acyl-carrier protein] | intracellular | 1.3.1.10, 2.3.1.85 | ML1191 | -
R08161 | 2 H2O + an oxidized electron acceptor + Hexadecenoyl-[acyl-carrier protein] <=> AH2 + dioxygen + palmitoyl-[acyl-carrier protein] | intracellular | 1.14.19.2 | ML1952 or ML2185 | -
Hexadecanoyl-[acyl-carrier protein]:malonyl-CoA C-acyltransferase(decarboxylating, oxoacyl- and enoyl-reducing) | H(+) + NADH(2-) + trans-Hexadec-2-enoyl-[acp] <=> NAD(+) + palmitoyl-[acyl-carrier protein] | intracellular | 1.3.1.9, 2.3.1.86 | ML1191 | -
R07762 | CO(2) + 3-Oxostearoyl-[acp] + holo-[acyl-carrier protein] <=> carboxyacetyl-[acyl-carrier protein] + palmitoyl-[acyl-carrier protein] | intracellular | 2.3.1.179, 2.3.1.199, 2.3.1.41 | ML1191 | -
Oleoyl-[acyl-carrier protein] hydrolase | H2O + palmitoyl-[acyl-carrier protein] <=> H(+) + palmitate + holo-[acyl-carrier protein] | intracellular | 2.3.1.85, 3.1.2.14 | ML1191 | -
Malonyl-CoA:[acyl-carrier-protein] S-malonyltransferase | CoA + carboxyacetyl-[acyl-carrier protein] <=> malonyl-CoA(5-) + holo-[acyl-carrier protein] | intracellular | 2.3.1.0, 2.3.1.39, 2.3.1.85, 2.3.1.86 | ML1653 | -
acetyl-CoA:[acyl-carrier-protein] S-acetyltransferase | CoA + acetyl-[acyl-carrier protein] <=> acetyl-CoA(4-) + holo-[acyl-carrier protein] | intracellular | 2.3.1.179, 2.3.1.180, 2.3.1.38, 2.3.1.41, 2.3.1.85, 2.3.1.86 | ML1191 | -
Acyl-[acyl-carrier-protein]:malonyl-[acyl-carrier-protein] C-acyltransferase (decarboxylating) | acetyl-[acyl-carrier protein] + carboxyacetyl-[acyl-carrier protein] <=> acetoacetyl-[acyl-carrier protein] + CO(2) + holo-[acyl-carrier protein] | intracellular | 2.3.1.179, 2.3.1.180, 2.3.1.41, 2.3.1.85, 2.3.1.86 | ML1191 | -
hexanoyl-[acyl-carrier protein]:malonyl-[acyl-carrier-protein] C-acyltransferase (decarboxylating) | CO(2) + 3-Oxooctanoyl-[acp] + holo-[acyl-carrier protein] <=> carboxyacetyl-[acyl-carrier protein] + Hexanoyl-[acp] | intracellular | 2.3.1.179, 2.3.1.180, 2.3.1.41, 2.3.1.85, 2.3.1.86 | ML1191 | -
Hexanoyl-[acyl-carrier protein]:malonyl-CoA C-acyltransferase(decarboxylating, oxoacyl- and enoyl-reducing) | H(+) + NADH(2-) + trans-Hex-2-enoyl-[acp] <=> Hexanoyl-[acp] + NAD(+) | intracellular | 1.3.1.9, 2.3.1.86 | ML1191 | -
Hexanoyl-[acyl-carrier protein]:oxoacyl- and enoyl-reducing and thioester-hydrolysing) | H(+) + trans-Hex-2-enoyl-[acp] + NADPH <=> Hexanoyl-[acp] + NADP(+) | intracellular | 1.3.1.10, 2.3.1.85 | ML1191 | -
Tetradecanoyl-[acyl-carrier protein]:malonyl-CoA C-acyltransferase(decarboxylating, oxoacyl- and enoyl-reducing and thioester-hydrolysing) | H(+) + trans-Tetradec-2-enoyl-[acp] + NADPH <=> NADP(+) + myristoyl-[acyl-carrier protein] | intracellular | 1.3.1.10, 2.3.1.85 | ML1191 | -
Tetradecanoyl-[acyl-carrier protein]:malonyl-[acyl-carrier-protein] C-acyltransferase (decarboxylating) | CO(2) + 3-oxopalmitoyl-[acyl-carrier protein] + holo-[acyl-carrier protein] <=> carboxyacetyl-[acyl-carrier protein] + myristoyl-[acyl-carrier protein] | intracellular | 2.3.1.179, 2.3.1.180, 2.3.1.41, 2.3.1.85, 2.3.1.86 | ML1191 | -
Octanoyl-[acyl-carrier protein]:malonyl-[acyl-carrier-protein] C-acyltransferase (decarboxylating) | CO(2) + 3-Oxodecanoyl-[acp] + holo-[acyl-carrier protein] <=> carboxyacetyl-[acyl-carrier protein] + octanoyl-[acyl-carrier protein] | intracellular | 2.3.1.179, 2.3.1.180, 2.3.1.41, 2.3.1.85, 2.3.1.86 | ML1191 | -
Decanoyl-[acyl-carrier protein]:malonyl-[acyl-carrier-protein] C-acyltransferase (decarboxylating) | CO(2) + 3-Oxododecanoyl-[acp] + holo-[acyl-carrier protein] <=> decanoyl-[acyl-carrier protein] + carboxyacetyl-[acyl-carrier protein] | intracellular | 2.3.1.179, 2.3.1.180, 2.3.1.41, 2.3.1.85, 2.3.1.86 | ML1191 | -
Decanoyl-[acyl-carrier protein]:malonyl-CoA C-acyltransferase(decarboxylating, oxoacyl- and enoyl-reducing) | H(+) + NADH(2-) + trans-Dec-2-enoyl-[acp] <=> decanoyl-[acyl-carrier protein] + NAD(+) | intracellular | 1.3.1.9, 2.3.1.86 | ML1191 | -
Decanoyl-[acyl-carrier protein]:malonyl-CoA C-acyltransferase(decarboxylating, oxoacyl- and enoyl-reducing and thioester-hydrolysing) | H(+) + trans-Dec-2-enoyl-[acp] + NADPH <=> decanoyl-[acyl-carrier protein] + NADP(+) | intracellular | 1.3.1.10, 2.3.1.85 | ML1191 | -
Dodecanoyl-[acyl-carrier protein]: malonyl-CoA C-acyltransferase(decarboxylating, oxoacyl- and enoyl-reducing and thioester-hydrolysing) | H(+) + trans-Dodec-2-enoyl-[acp] + NADPH <=> NADP(+) + a dodecanoyl-[acp] | intracellular | 1.3.1.10, 2.3.1.85 | ML1191 | -
dodecanoyl-[acyl-carrier-protein]:malonyl-[acyl-carrier-protein] C-acyltransferase (decarboxylating) | CO(2) + 3-Oxotetradecanoyl-[acp] + holo-[acyl-carrier protein] <=> carboxyacetyl-[acyl-carrier protein] + a dodecanoyl-[acp] | intracellular | 2.3.1.179, 2.3.1.180, 2.3.1.41, 2.3.1.85, 2.3.1.86 | ML1191 | -
Dodecanoyl-[acyl-carrier protein]:malonyl-CoA C-acyltransferase(decarboxylating, oxoacyl- and enoyl-reducing) | H(+) + NADH(2-) + trans-Dodec-2-enoyl-[acp] <=> a dodecanoyl-[acp] + NAD(+) | intracellular | 1.3.1.9, 2.3.1.86 | ML1191 | -
Octanoyl-[acyl-carrier protein]:malonyl-CoA C-acyltransferase(decarboxylating, oxoacyl- and enoyl-reducing) | H(+) + NADH(2-) + trans-Oct-2-enoyl-[acp] <=> NAD(+) + octanoyl-[acyl-carrier protein] | intracellular | 1.3.1.9, 2.3.1.86 | ML1191 | -
Tetradecanoyl-[acyl-carrier protein]:malonyl-CoA C-acyltransferase(decarboxylating, oxoacyl- and enoyl-reducing) | H(+) + NADH(2-) + trans-Tetradec-2-enoyl-[acp] <=> myristoyl-[acyl-carrier protein] + NAD(+) | intracellular | 1.3.1.9, 2.3.1.86 | ML1191 | -
Octanoyl-[acyl-carrier protein]:malonyl-CoA C-acyltransferase(decarboxylating, oxoacyl- and enoyl-reducing and thioester-hydrolysing) | H(+) + trans-Oct-2-enoyl-[acp] + NADPH <=> NADP(+) + octanoyl-[acyl-carrier protein] | intracellular | 1.3.1.10, 2.3.1.85 | ML1191 | -
Acetyl-CoA:carbon-dioxide ligase (ADP-forming) | H(+) + malonyl-CoA(5-) + ADP + phosphate <=> acetyl-CoA(4-) + ATP + bicarbonate | intracellular | 6.4.1.2 | ML0726 | -
Palmitate:CoA ligase (AMP-forming) | diphosphate(3-) + AMP + palmitoyl-CoA <=> palmitate + CoA + ATP | intracellular | 6.2.1.12, 6.2.1.3 | ML0887 | -

Genes: ML1952, ML2185, ML2565, ML1191, ML1653, ML0887, ML0726